AGORA2 Enterococcus faecalis B2687: Pentose and glucuronate interconversions
Organism: Enterococcus faecalis B2687
7 reactions and 9 genes.

- L-arabinitol + NADP+ <=> L-arabinose + H+ + NADPH in the cytosol. L-arabinitol:NADP oxidoreductase (EC 1.1.1.21), encoded by SOK_RS09710 or SOK_RS12225.
- D-Mannonate => 2-Dehydro-3-deoxy-D-gluconate + H2O in the cytosol. D-mannonate hydrolyase (EC 4.2.1.8), encoded by SOK_RS04920.
- 2-Dehydro-3-deoxy-D-gluconate + ATP => 2-Dehydro-3-deoxy-D-gluconate 6-phosphate + ADP + H+ in the cytosol. 2-dehydro-3-deoxygluconokinase (EC 2.7.1.178, 2.7.1.45), encoded by SOK_RS17640 or SOK_RS08555.
- L-Ribulose 5-phosphate <=> L-Xylulose 5-phosphate in the cytosol. L-ribulose-5-phosphate 3-epimerase (EC 5.1.3.22, 5.-.-.-), encoded by 1157389.3.157_38.peg.
- L-Ribulose 5-phosphate <=> D-xylulose 5-phosphate(2-) in the cytosol. L-ribulose-phosphate 4-epimerase (EC 5.1.3.4), encoded by SOK_RS12195.
- ATP + L-xylulose <=> ADP + H+ + L-Xylulose 1-phosphate in the cytosol. Rhamnulokinase (EC 2.7.1.5), encoded by SOK_RS08595.
- aldehydo-D-xylose <=> D-xylulose in the cytosol. xylose isomerase (EC 5.3.1.5), encoded by SOK_RS09355.